One subsystem of Gut microbiome atlas model msp_0396, a genome-scale metabolic model of Adlercreutzia equolifaciens (metagenomic species pangenome msp_0396): 7 reactions.
The model file names no subsystems; reactions are grouped by the subsystem or pathway that their identifiers have in BiGG, VMH, KEGG or MetaCyc, so a group may be only a fragment of its pathway.

1. Carbonic acid hydro-lyase, EC 4.2.1.1
   H+ + H2CO3 <-> H2O + CO2  (cytosol)

2. Ammonia:(acceptor) oxidoreductase, EC 1.7.1.10, 1.7.99.1
   NADH + 2 H+ + Hydroxylamine -> H2O + NAD + NH3  (cytosol)

3. NADH:nitrate oxidoreductase, EC 1.7.1.1, 1.7.1.2
   NADH + H+ + Nitrate -> H2O + NAD + Nitrite  (cytosol)

4. Ammonia:ferredoxin oxidoreductase, EC 1.7.7.1
   8 H+ + Nitrite + 6 Reducedferredoxin -> 2 H2O + NH3 + 6 Oxidizedferredoxin  (cytosol)

5. NADPH:nitrate oxidoreductase, EC 1.7.1.2, 1.7.1.3
   NADPH + H+ + Nitrate -> H2O + NADP + Nitrite  (cytosol)

6. ATP:carbamate phosphotransferase, EC 2.7.2.2
   ADP + Carbamoylphosphate -> ATP + H+ + Carbamate  (cytosol)

7. ammonia:ferricytochrome-c oxidoreductase, EC 1.7.2.2
   2 H2O + NH3 + 6 Cytochrome c3+ -> 8 H+ + Nitrite + 6 Cytochrome c2+  (cytosol)

Subsystem: Nitrogen metabolism